Folate Metabolism in an organism or community that the file does not name
Subsystem of bg11-EX_photon_e127.48-EX_fe2_e6.61eminus05-EX_fe3_e6.02eminus05-no_Fe_30Context_Model (extrevaro/e-merlin), a genome-scale metabolic model of an organism or community that the file does not name. It holds 11 reactions and 10 genes.
The model file names no subsystems; reactions are grouped by the subsystem or pathway that their identifiers have in BiGG, VMH, KEGG or MetaCyc, so a group may be only a fragment of its pathway.

1. 2-amino-4-hydroxy-6-hydroxymethyldihydropteridine diphosphokinase (HPPK)
   ATP C10H12N5O13P3 + 2 Amino 4 hydroxy 6 hydroxymethyl 7 8 dihydropteridine C7H9N5O2 => H+ + AMP C10H12N5O7P + 2 Amino 4 hydroxy 6 hydroxymethyl 7 8 dihydropteridine diphosphate C7H8N5O8P2  (cytosol)
   Genes: SGL_RS02755

2. Dihydropteroate synthase (FOLD3), EC 2.5.1.15
   2 Amino 4 hydroxy 6 hydroxymethyl 7 8 dihydropteridine diphosphate C7H8N5O8P2 + 4-Aminobenzoate => Diphosphate + Dihydropteroate  (cytosol)
   Genes: SGL_RS05470

3. Aminomethyltransferase (FOMETRi), EC 2.1.2.10
   H+ + 5-Formyltetrahydrofolate <=> H2O + 5,10-Methenyltetrahydrofolate  (cytosol)
   Genes: SGL_RS12745

4. Methenyltetrahydrofolate cyclohydrolase (MTHFC), EC 1.5.1.15, 3.5.4.9
   H2O + 5,10-Methenyltetrahydrofolate <=> H+ + 10-Formyltetrahydrofolate  (cytosol)
   Genes: SGL_RS13155

5. Formyltetrahydrofolate deformylase (FTHFD), EC 3.5.1.10
   H2O + 10-Formyltetrahydrofolate => H+ + 5,6,7,8-Tetrahydrofolate + Formate  (cytosol)
   Genes: SGL_RS13830

6. Formate-tetrahydrofolate ligase (FTHFLi), EC 6.3.4.3
   ATP C10H12N5O13P3 + 5,6,7,8-Tetrahydrofolate + Formate => ADP C10H12N5O10P2 + Phosphate + 10-Formyltetrahydrofolate  (cytosol)

7. TetrahydrofolateL glutamate gamma ligase  ADP forming (THFGLUS), EC 6.3.2.17
   ATP C10H12N5O13P3 + L-Glutamate + 5,6,7,8-Tetrahydrofolate <=> ADP C10H12N5O10P2 + H+ + Phosphate + Tetrahydrofolyl Glu 2 C24H27N8O9  (cytosol)
   Genes: SGL_RS08710

8. Glycine Cleavage System (GLYCL), EC 1.4.4.2, 1.8.1.4, 2.1.2.10
   Nicotinamide adenine dinucleotide + 5,6,7,8-Tetrahydrofolate + Glycine => Nicotinamide adenine dinucleotide - reduced + CO2 + Ammonium + 5,10-Methylenetetrahydrofolate  (cytosol)
   Genes: SGL_RS07170 and SGL_RS11955 and SGL_RS12745

9. 5,10-methylenetetrahydrofolate reductase (NADH) (MTHFR2), EC 1.5.1.20
   2 H+ + Nicotinamide adenine dinucleotide - reduced + 5,10-Methylenetetrahydrofolate => Nicotinamide adenine dinucleotide + 5-Methyltetrahydrofolate  (cytosol)
   Genes: SGL_RS07805

10. Methylenetetrahydrofolate dehydrogenase (NADP) (MTHFD), EC 1.5.1.5
   Nicotinamide adenine dinucleotide phosphate + 5,10-Methylenetetrahydrofolate => Nicotinamide adenine dinucleotide phosphate - reduced + 5,10-Methenyltetrahydrofolate  (cytosol)
   Genes: SGL_RS13155

11. Glycolaldehyde dehydrogenase (GCALDD), EC 1.2.1.21
   H2O + Nicotinamide adenine dinucleotide + Glycolaldehyde => 2 H+ + Nicotinamide adenine dinucleotide - reduced + Glycolate C2H3O3  (cytosol)
   Genes: SGL_RS15360

Genes: SGL_RS02755, SGL_RS05470, SGL_RS12745, SGL_RS13830, SGL_RS07805, SGL_RS13155, SGL_RS08710, SGL_RS15360, SGL_RS07170, SGL_RS11955